1610491.6 (emmamglass/ProbioticsAndWomensHealth): Amino sugar and nucleotide sugar metabolism
Organism: Lampropedia cohaerens
10 reactions and 8 genes.
The model file names no subsystems; reactions are grouped by the subsystem or pathway that their identifiers have in BiGG, VMH, KEGG or MetaCyc, so a group may be only a fragment of its pathway.
Gene identifiers with a prefix, such as cke:B5M06_10505, appear to be sequence matches in KEGG and can belong to other species.

- CDP-4-dehydro-3,6-dideoxy-D-glucose + NAD + H2O <=> NADH + CDP-4-dehydro-6-deoxy-D-glucose + H+ in the cytosol. CDP-4-dehydro-3,6-dideoxy-D-glucose:NAD+ 3-oxydoreductase (EC 1.17.1.1), encoded by cke:B5M06_10505.
- NADP + H2O + CDP-4-dehydro-3,6-dideoxy-D-glucose <=> NADPH + H+ + CDP-4-dehydro-6-deoxy-D-glucose in the cytosol. CDP-4-dehydro-3,6-dideoxy-D-glucose:NADP+ 3-oxydoreductase (EC 1.17.1.1), encoded by cke:B5M06_10505.
- D-Glucosamine phosphate <=> D-Glucosamine1-phosphate in the cytosol. Phosphoglucosamine Mutase (EC 5.4.2.10), encoded by lih:L63ED372_01536.
- Acetyl-CoA + D-Glucosamine1-phosphate => CoA + H+ + N-Acetyl-D-glucosamine1-phosphate in the cytosol. Glucosamine-1-Phosphate N-Acetyltransferase (EC 2.3.1.157), encoded by mela:C6568_05140.
- UTP + N-Acetyl-D-glucosamine1-phosphate <=> UDP-N-acetylglucosamine + PPi in the cytosol. Udp-N-Acetylglucosamine Diphosphorylase (EC 2.7.7.23), encoded by mela:C6568_05140.
- UDP-N-acetylglucosamine + Phosphoenolpyruvate => UDP-N-acetylglucosamine enolpyruvate + Phosphate in the cytosol. Phosphoenolpyruvate:Udp-N-Acetyl-D-Glucosamine 1-Carboxyvinyl-Transferase (EC 2.5.1.7), encoded by vbo:CKY39_05895 or mpli:E1742_16830.
- NADP + UDP-MurNAc <=> NADPH + H+ + UDP-N-acetylglucosamine enolpyruvate in the cytosol. UDP-N-acetylmuramate:NADP+ oxidoreductase (EC 1.1.1.158, 1.3.1.98), encoded by acra:BSY15_3930.
- UDP-MurNAc + NAD <=> NADH + H+ + UDP-N-acetylglucosamine enolpyruvate in the cytosol. UDP-N-acetylmuramate:NADP+ oxidoreductase (EC 1.1.1.158, 1.3.1.98), encoded by acra:BSY15_3930.
- UDP-N-acetylglucosamine <=> UDP-N-acetyl-D-mannosamine in the cytosol. UDP-N-acetyl-D-glucosamine 2-epimerase (EC 5.1.3.14), no gene assigned.
- Chitobiose + H2O <=> 2 N-Acetyl-beta-D-glucosamine in the cytosol. chitobiose N-acetylglucosaminohydrolase (EC 3.2.1.52), encoded by aswu:HUW51_05890 or ack:C380_07280.